Path2Models BMID000000141579: Naphthalene degradation
Organism: Pseudomonas entomophila (strain L48)
11 reactions and 7 genes.
The model assigns no subsystems; reactions are grouped by the KEGG pathway of their KEGG reaction, so a group may be only a fragment of its pathway. Arrows are two-way because the pipeline did not curate directions.

- 2-hydroxychromene-2-carboxylate ⇌ (3E)-4-(2-hydroxyphenyl)-2-oxobut-3-enoate in the intracellular. 2-hydroxy-2H-chromene-2-carboxylate---(3E)-4-(2-hydroxyphenyl)-2-oxobut-3-enoate isomerase (EC 5.99.1.4), encoded by MetaCyc_GJB8_1958_MONOMER.
- 2 H(+) + NADH(2-) + salicylate + dioxygen ⇌ CO(2) + catechol + H2O + NAD(+) in the intracellular. salicylate,NADH:oxygen oxidoreductase (1-hydroxylating, decarboxylating) (EC 1.14.13.1), encoded by PSEEN_RS12060 or MetaCyc_GJB8_2464_MONOMER.
- H(+) + H(+) + NADH(2-) + dioxygen + 3-methylsalicylate ⇌ 3-methylcatechol + CO(2) + H2O + NAD(+) in the intracellular. salicylate,NADH:oxygen oxidoreductase (1-hydroxylating,decarboxylating) (EC 1.14.13.1), encoded by PSEEN_RS12060.
- H(+) + H(+) + NADH(2-) + dioxygen + 4-Hydroxymethylsalicylate ⇌ 4-Hydroxymethylcatechol + CO(2) + H2O + NAD(+) in the intracellular. salicylate,NADH:oxygen oxidoreductase (1-hydroxylating,decarboxylating) (EC 1.14.13.1), encoded by PSEEN_RS12060.
- 2 H(+) + NADH(2-) + dioxygen + 4-methylsalicylate ⇌ CO(2) + H2O + NAD(+) + 4-methylcatechol in the intracellular. salicylate,NADH:oxygen oxidoreductase (1-hydroxylating,decarboxylating) (EC 1.14.13.1), encoded by PSEEN_RS12060 or MetaCyc_GJB8_2464_MONOMER.
- H2O + 3-methylsalicylaldehyde + NAD(+) ⇌ H(+) + H(+) + NADH(2-) + 3-methylsalicylate in the intracellular. R06914 (EC 1.2.1.-), encoded by PSEEN_RS09455.
- H(+) + NADH(2-) + 1-naphthaldehyde ⇌ (1-naphthyl)methanol + NAD(+) in the intracellular. 1-hydroxymethylnaphthalene:NAD+ oxidoreductase (EC 1.1.1.1), encoded by PSEEN_RS12125 or yiaY or PSEEN_RS19385.
- H(+) + NADH(2-) + 2-naphthaldehyde ⇌ (2-naphthyl)methanol + NAD(+) in the intracellular. (2-naphthyl)methanol:NAD+ oxidoreductase (EC 1.1.1.1, 1.1.1.90), encoded by PSEEN_RS12125 or yiaY or PSEEN_RS19385.
- H2O + 2-naphthaldehyde + NAD(+) ⇌ H(+) + H(+) + NADH(2-) + 2-naphthoate in the intracellular. R06928 (EC 1.2.1.-), encoded by PSEEN_RS09455.
- H2O + 4-hydroxymethylsalicylaldehyde + NAD(+) ⇌ H(+) + H(+) + NADH(2-) + 4-Hydroxymethylsalicylate in the intracellular. R06935 (EC 1.2.1.-), encoded by PSEEN_RS09455.
- H2O + 1-naphthaldehyde + NAD(+) ⇌ H(+) + H(+) + NADH(2-) + 1-naphthoate in the intracellular. R06918 (EC 1.2.1.-), encoded by PSEEN_RS09455.